Metabolic pathways - Sandaracinobacteroides saxicola (part 3 of 7)
KEGG pathway sand01100
Organism: Sandaracinobacteroides saxicola (Prokaryotes > Bacteria > Alphaproteobacteria > Sandaracinobacteroides)
Projected from a reference pathway through KEGG orthologs, so not all of it need apply to this organism.

## dTDP-L-Rha biosynthesis, Glc-1P => dTDP-L-Rha (module M00793, complete in this genome)
2) dTDP-glucose <=> dTDP-4-oxo-6-deoxy-D-glucose. dTDP-glucose <=> dTDP-4-oxo-6-deoxy-D-glucose + H2O (R06513, EC 4.2.1.46). Catalysed by dTDP-glucose 4,6-dehydratase: rfbB (H3309_11960).
3) dTDP-4-oxo-6-deoxy-D-glucose <=> dTDP-4-dehydro-beta-L-rhamnose (R06514, EC 5.1.3.13). Catalysed by dTDP-4-dehydrorhamnose 3,5-epimerase: rfbC (H3309_11950).
4) dTDP-4-dehydro-beta-L-rhamnose <=> dTDP-L-rhamnose. dTDP-L-rhamnose + NADP+ <=> dTDP-4-dehydro-beta-L-rhamnose + NADPH + H+ (R02777, EC 1.1.1.133). Catalysed by dTDP-4-dehydrorhamnose reductase: rfbD (H3309_11955).

## Lipoic acid biosynthesis, plants and bacteria, octanoyl-ACP => dihydrolipoyl-E2/H (module M00881, complete in this genome)
1) Octanoyl-[acp] <=> [Lipoyl-carrier protein E2]-N6-octanoyl-L-lysine. Octanoyl-[acp] + Lipoyl-carrier protein E2 <=> [Lipoyl-carrier protein E2]-N6-octanoyl-L-lysine + Acyl-carrier protein (R12427, EC 2.3.1.181). Catalysed by lipoyl(octanoyl) transferase: lipB (H3309_13155).
2) [Lipoyl-carrier protein E2]-N6-octanoyl-L-lysine <=> Enzyme N6-(dihydrolipoyl)lysine. [Lipoyl-carrier protein E2]-N6-octanoyl-L-lysine + [Fe-S] cluster scaffold protein carrying a [4Fe-4S]2+ cluster + 2 S-Adenosyl-L-methionine + 2 Reduced [2Fe-2S] ferredoxin + 8 H+ <=> Enzyme N6-(dihydrolipoyl)lysine + [Fe-S] cluster scaffold protein + 2 Hydrogen sulfide + 4 Fe2+ + 2 L-Methionine + 2 5'-Deoxyadenosine + 2 Oxidized [2Fe-2S] ferredoxin (R12423, EC 2.8.1.8). Catalysed by lipoyl synthase: lipA (H3309_07465).
3) From the substrate of step 1: Octanoyl-[acp] <=> [Glycine cleavage system H]-N6-octanoyl-L-lysine. Octanoyl-[acp] + Glycine cleavage system H <=> [Glycine cleavage system H]-N6-octanoyl-L-lysine + Acyl-carrier protein (R12428, EC 2.3.1.181). Catalysed by lipoyl(octanoyl) transferase: lipB.
4) [Glycine cleavage system H]-N6-octanoyl-L-lysine <=> Dihydrolipoylprotein. [Glycine cleavage system H]-N6-octanoyl-L-lysine + [Fe-S] cluster scaffold protein carrying a [4Fe-4S]2+ cluster + 2 S-Adenosyl-L-methionine + 2 Reduced [2Fe-2S] ferredoxin + 8 H+ <=> Dihydrolipoylprotein + [Fe-S] cluster scaffold protein + 2 Hydrogen sulfide + 4 Fe2+ + 2 L-Methionine + 2 5'-Deoxyadenosine + 2 Oxidized [2Fe-2S] ferredoxin (R12424, EC 2.8.1.8). Catalysed by lipoyl synthase: lipA.

## Zeaxanthin biosynthesis, lycopene => beta-carotene => zeaxanthin (module M01045, complete in this genome)
1) Lycopene <=> gamma-Carotene (R05341, EC 5.5.1.19). Catalysed by lycopene beta-cyclase: crtY (H3309_11770).
2) gamma-Carotene <=> beta-Carotene (R03824, EC 5.5.1.19). Catalysed by lycopene beta-cyclase: crtY.
3) beta-Carotene => beta-Cryptoxanthin. beta-Carotene + 2 Reduced ferredoxin + H+ + Oxygen <=> beta-Cryptoxanthin + 2 Oxidized ferredoxin + H2O (R07558, EC 1.14.15.24). Catalysed by beta-carotene 3-hydroxylase: H3309_12330.
4) beta-Cryptoxanthin => Zeaxanthin. beta-Cryptoxanthin + 2 Reduced ferredoxin + H+ + Oxygen <=> Zeaxanthin + 2 Oxidized ferredoxin + H2O (R07559, EC 1.14.15.24). Catalysed by beta-carotene 3-hydroxylase: H3309_12330.

## Serine biosynthesis, glycerate-3P => serine (module M00020, complete in this genome)
1) 3-Phospho-D-glycerate <=> 3-Phosphonooxypyruvate. 3-Phospho-D-glycerate + NAD+ <=> 3-Phosphonooxypyruvate + NADH + H+ (R01513, EC 1.1.1.95). Catalysed by D-3-phosphoglycerate dehydrogenase / 2-oxoglutarate reductase: H3309_03805.
2) 3-Phosphonooxypyruvate <=> O-Phospho-L-serine. O-Phospho-L-serine + 2-Oxoglutarate <=> 3-Phosphonooxypyruvate + L-Glutamate (R04173, EC 2.6.1.52). Catalysed by phosphoserine aminotransferase: H3309_03810.
3) O-Phospho-L-serine <=> L-Serine. O-Phospho-L-serine + H2O <=> L-Serine + Orthophosphate (R00582, EC 3.1.3.3). Catalysed by phosphoserine phosphatase: serB (H3309_00105).

## Proline biosynthesis, glutamate => proline (module M00015, complete in this genome)
1) L-Glutamate <=> L-Glutamyl 5-phosphate. ATP + L-Glutamate <=> ADP + L-Glutamyl 5-phosphate (R00239, EC 2.7.2.11). Catalysed by glutamate 5-kinase: H3309_16600.
2) L-Glutamyl 5-phosphate <=> L-Glutamate 5-semialdehyde. L-Glutamate 5-semialdehyde + Orthophosphate + NADP+ <=> L-Glutamyl 5-phosphate + NADPH + H+ (R03313, EC 1.2.1.41). Catalysed by glutamate-5-semialdehyde dehydrogenase: H3309_16590.
3) L-Glutamate 5-semialdehyde <=> (S)-1-Pyrroline-5-carboxylate. L-Glutamate 5-semialdehyde <=> (S)-1-Pyrroline-5-carboxylate + H2O (R03314). Non-enzymatic.
4) (S)-1-Pyrroline-5-carboxylate <=> L-Proline. L-Proline + NADP+ <=> (S)-1-Pyrroline-5-carboxylate + NADPH + H+ (R01251, EC 1.5.1.2). Catalysed by pyrroline-5-carboxylate reductase: H3309_05685.

## Propanoyl-CoA metabolism, propanoyl-CoA => succinyl-CoA (module M00741, complete in this genome)
1) Propanoyl-CoA <=> (S)-Methylmalonyl-CoA. ATP + Propanoyl-CoA + HCO3- <=> ADP + Orthophosphate + (S)-Methylmalonyl-CoA (R01859, EC 6.4.1.3). Catalysed by propionyl-CoA carboxylase alpha subunit: H3309_03625; propionyl-CoA carboxylase beta subunit: H3309_12470.
2) (S)-Methylmalonyl-CoA <=> (R)-Methylmalonyl-CoA. (R)-Methylmalonyl-CoA <=> (S)-Methylmalonyl-CoA (R02765, EC 5.1.99.1). Catalysed by methylmalonyl-CoA/ethylmalonyl-CoA epimerase: mce (H3309_10095).
3) (R)-Methylmalonyl-CoA <=> Succinyl-CoA (R00833, EC 5.4.99.2). Catalysed by methylmalonyl-CoA mutase: scpA (H3309_00245).

## Pyruvate oxidation, pyruvate => acetyl-CoA (module M00307, complete in this genome)
1) Pyruvate + Thiamin diphosphate => 2-(alpha-Hydroxyethyl)thiamine diphosphate. Pyruvate + Thiamin diphosphate <=> 2-(alpha-Hydroxyethyl)thiamine diphosphate + CO2 (R00014, EC 1.2.4.1, 2.2.1.6). Catalysed by pyruvate dehydrogenase E1 component subunit alpha: pdhA (H3309_03410); pyruvate dehydrogenase E1 component subunit beta: H3309_03405; pyruvate dehydrogenase E1 component: H3309_11850; acetolactate synthase I/II/III large subunit: H3309_00080, H3309_00335; acetolactate synthase I/III small subunit: ilvN.
2) 2-(alpha-Hydroxyethyl)thiamine diphosphate + Enzyme N6-(lipoyl)lysine <=> [Dihydrolipoyllysine-residue acetyltransferase] S-acetyldihydrolipoyllysine + Thiamin diphosphate (R03270, EC 1.2.4.1). Catalysed by pyruvate dehydrogenase E1 component subunit alpha: pdhA; pyruvate dehydrogenase E1 component subunit beta: H3309_03405; pyruvate dehydrogenase E1 component: H3309_11850.
3) [Dihydrolipoyllysine-residue acetyltransferase] S-acetyldihydrolipoyllysine => Acetyl-CoA + Enzyme N6-(dihydrolipoyl)lysine. Acetyl-CoA + Enzyme N6-(dihydrolipoyl)lysine <=> CoA + [Dihydrolipoyllysine-residue acetyltransferase] S-acetyldihydrolipoyllysine (R02569, EC 2.3.1.12). Catalysed by pyruvate dehydrogenase E2 component (dihydrolipoyllysine-residue acetyltransferase): H3309_03395.
  Alternative to steps 1-3: Pyruvate <=> Acetyl-CoA. Pyruvate + CoA + NAD+ <=> Acetyl-CoA + CO2 + NADH + H+ (R00209, EC 1.2.1.104). Catalysed by pyruvate dehydrogenase E1 component subunit alpha: pdhA; pyruvate dehydrogenase E1 component subunit beta: H3309_03405; pyruvate dehydrogenase E1 component: H3309_11850; dihydrolipoyl dehydrogenase: lpdA; pyruvate dehydrogenase E2 component (dihydrolipoyllysine-residue acetyltransferase): H3309_03395. Alternatively: 2 Reduced ferredoxin + Acetyl-CoA + CO2 + 2 H+ <=> 2 Oxidized ferredoxin + Pyruvate + CoA (R01196, EC 1.2.7.11). Catalysed by 2-oxoglutarate/2-oxoacid ferredoxin oxidoreductase subunit alpha: H3309_03900; 2-oxoglutarate/2-oxoacid ferredoxin oxidoreductase subunit beta: H3309_03915.
4) Enzyme N6-(dihydrolipoyl)lysine <=> Enzyme N6-(lipoyl)lysine. Reaction R07618 (lpdA), as in step 6 of module M00009.

## Phosphatidylethanolamine (PE) biosynthesis, PA => PS => PE (module M00093, complete in this genome)
1) Phosphatidate <=> CDP-diacylglycerol. CTP + Phosphatidate <=> Diphosphate + CDP-diacylglycerol (R01799, EC 2.7.7.41). Catalysed by phosphatidate cytidylyltransferase: H3309_05940.
2) CDP-diacylglycerol <=> Phosphatidylserine. CDP-diacylglycerol + L-Serine <=> CMP + Phosphatidylserine (R01800, EC 2.7.8.8). Catalysed by CDP-diacylglycerol---serine O-phosphatidyltransferase: H3309_06775, H3309_10545.
3) Phosphatidylserine <=> Phosphatidylethanolamine. Phosphatidylserine <=> Phosphatidylethanolamine + CO2 (R02055, EC 4.1.1.65). Catalysed by phosphatidylserine decarboxylase: H3309_06770.

## Arginine biosynthesis, ornithine => arginine (module M00844, complete in this genome)
1) Carbamoyl phosphate + L-Ornithine <=> L-Citrulline. Carbamoyl phosphate + L-Ornithine <=> Orthophosphate + L-Citrulline (R01398, EC 2.1.3.3). Catalysed by ornithine carbamoyltransferase: argF (H3309_03330).
2) L-Citrulline + L-Aspartate <=> N-(L-Arginino)succinate. ATP + L-Citrulline + L-Aspartate <=> AMP + Diphosphate + N-(L-Arginino)succinate (R01954, EC 6.3.4.5). Catalysed by argininosuccinate synthase: H3309_15325.
3) N-(L-Arginino)succinate <=> L-Arginine + Fumarate. N-(L-Arginino)succinate <=> Fumarate + L-Arginine (R01086, EC 4.3.2.1). Catalysed by argininosuccinate lyase: argH (H3309_01915).

## GDP-Man biosynthesis, Fru-6P => GDP-Man (module M01000, complete in this genome)
1) D-Fructose 6-phosphate <=> D-Mannose 6-phosphate. D-Mannose 6-phosphate <=> D-Fructose 6-phosphate (R00772, EC 5.3.1.8). Catalysed by mannose-1-phosphate guanylyltransferase / mannose-6-phosphate isomerase: H3309_05385.
2) D-Mannose 6-phosphate <=> D-Mannose 1-phosphate (R01818, EC 5.4.2.8). Catalysed by phosphomannomutase: H3309_05370.
3) D-Mannose 1-phosphate <=> GDP-mannose. GTP + D-Mannose 1-phosphate <=> Diphosphate + GDP-mannose (R00885, EC 2.7.7.13). Catalysed by mannose-1-phosphate guanylyltransferase / mannose-6-phosphate isomerase: H3309_05385.

## Cysteine biosynthesis, serine => cysteine (module M00021, complete in this genome)
1) L-Serine <=> O-Acetyl-L-serine. L-Serine + Acetyl-CoA <=> O-Acetyl-L-serine + CoA (R00586, EC 2.3.1.30). Catalysed by serine O-acetyltransferase: H3309_07380.
2) O-Acetyl-L-serine + Hydrogen sulfide <=> L-Cysteine. O-Acetyl-L-serine + Hydrogen sulfide <=> L-Cysteine + Acetate (R00897, EC 2.5.1.47). Catalysed by cysteine synthase: cysK (H3309_15905), H3309_16690.

## Glutathione biosynthesis, glutamate => glutathione (module M00118, complete in this genome)
1) L-Glutamate <=> gamma-L-Glutamyl-L-cysteine. ATP + L-Glutamate + L-Cysteine <=> ADP + Orthophosphate + gamma-L-Glutamyl-L-cysteine (R00894, EC 6.3.2.2). Catalysed by glutamate---cysteine ligase: H3309_08655.
2) gamma-L-Glutamyl-L-cysteine <=> Glutathione. ATP + gamma-L-Glutamyl-L-cysteine + Glycine <=> ADP + Orthophosphate + Glutathione (R00497, EC 6.3.2.3). Catalysed by glutathione synthase: gshB (H3309_13910).

## CAM (Crassulacean acid metabolism), light (module M00169, complete in this genome)
1) (S)-Malate <=> Pyruvate + CO2. (S)-Malate + NADP+ <=> Pyruvate + CO2 + NADPH + H+ (R00216, EC 1.1.1.40). Catalysed by malate dehydrogenase (oxaloacetate-decarboxylating)(NADP+): H3309_00005.
2) Pyruvate <=> Phosphoenolpyruvate. ATP + Pyruvate + Orthophosphate <=> AMP + Phosphoenolpyruvate + Diphosphate (R00206, EC 2.7.9.1). Catalysed by pyruvate, orthophosphate dikinase: H3309_03225, H3309_07215.

## Proline degradation, proline => glutamate (module M00970, complete in this genome)
1) L-Proline <=> (S)-1-Pyrroline-5-carboxylate. L-Proline + Quinone <=> (S)-1-Pyrroline-5-carboxylate + Hydroquinone (R01253, EC 1.5.5.2). Catalysed by RHH-type transcriptional regulator, proline utilization regulon repressor / proline dehydrogenase / delta 1-pyrroline-5-carboxylate dehydrogenase: putA (H3309_05380).
2) (S)-1-Pyrroline-5-carboxylate <=> L-Glutamate 5-semialdehyde. L-Glutamate 5-semialdehyde <=> (S)-1-Pyrroline-5-carboxylate + H2O (R03314). Non-enzymatic.
3) L-Glutamate 5-semialdehyde <=> L-Glutamate. L-Glutamate 5-semialdehyde + NADP+ + H2O <=> L-Glutamate + NADPH + H+ (R13148, EC 1.2.1.88). Catalysed by RHH-type transcriptional regulator, proline utilization regulon repressor / proline dehydrogenase / delta 1-pyrroline-5-carboxylate dehydrogenase: putA.

## GDP-L-Fuc biosynthesis, GDP-Man => GDP-L-Fuc (module M01016, complete in this genome)
1) GDP-mannose <=> GDP-4-dehydro-6-deoxy-D-mannose. GDP-mannose <=> GDP-4-dehydro-6-deoxy-D-mannose + H2O (R00888, EC 4.2.1.47). Catalysed by GDPmannose 4,6-dehydratase: gmd (H3309_04530), H3309_05425.
2) GDP-4-dehydro-6-deoxy-D-mannose <=> GDP-L-fucose. GDP-L-fucose + NADP+ <=> GDP-4-dehydro-6-deoxy-D-mannose + NADPH + H+ (R05692, EC 1.1.1.271). Catalysed by GDP-L-fucose synthase: H3309_04525.

## UDP-GlcA/GalA biosynthesis, UDP-Glc => UDP-GlcA => UDP-GalA (module M00999, complete in this genome)
1) UDP-glucose <=> UDP-glucuronate. UDP-glucose + H2O + 2 NAD+ <=> UDP-glucuronate + 2 NADH + 2 H+ (R00286, EC 1.1.1.22). Catalysed by UDPglucose 6-dehydrogenase: H3309_06875.
2) UDP-glucuronate <=> UDP-D-galacturonate (R01385, EC 5.1.3.6). Catalysed by UDP-glucuronate 4-epimerase: H3309_12490.

## Reductive pentose phosphate cycle (Calvin cycle) (module M00165, partly present)
1) CO2 + D-Ribulose 1,5-bisphosphate <=> 3-Phospho-D-glycerate. Reaction R00024. No gene is listed for this step.
2) 3-Phospho-D-glycerate <=> 3-Phospho-D-glyceroyl phosphate. Reaction R01512 (H3309_04605), as in step 4 of module M00003.
3) 3-Phospho-D-glyceroyl phosphate <=> D-Glyceraldehyde 3-phosphate. Reaction R01061 (gap), as in step 5 of module M00003.
4) D-Glyceraldehyde 3-phosphate <=> Glycerone phosphate. Reaction R01015 (H3309_03960), as in step 6 of module M00003.
5) D-Glyceraldehyde 3-phosphate + Glycerone phosphate <=> D-Fructose 1,6-bisphosphate. Reaction R01068 (H3309_04620), as in step 7 of module M00003.
6) D-Fructose 1,6-bisphosphate <=> D-Fructose 6-phosphate. Reaction R00762 (glpX), as in step 8 of module M00003.
7) D-Fructose 6-phosphate + D-Glyceraldehyde 3-phosphate <=> D-Erythrose 4-phosphate + D-Xylulose 5-phosphate. Reaction R01067 (tkt), as in step 1 of module M00007.
8) D-Erythrose 4-phosphate + Glycerone phosphate <=> Sedoheptulose 1,7-bisphosphate. Sedoheptulose 1,7-bisphosphate <=> Glycerone phosphate + D-Erythrose 4-phosphate (R01829, EC 4.1.2.13). Catalysed by fructose-bisphosphate aldolase, class I: H3309_04620.
9) From the product of step 7: D-Erythrose 4-phosphate + D-Fructose 6-phosphate <=> Sedoheptulose 7-phosphate + D-Glyceraldehyde 3-phosphate. Reaction R08575 (fsa), as in step 2 of module M00007.
10) From the product of step 8: Sedoheptulose 1,7-bisphosphate <=> Sedoheptulose 7-phosphate. Sedoheptulose 1,7-bisphosphate + H2O <=> Sedoheptulose 7-phosphate + Orthophosphate (R01845, EC 3.1.3.11, 3.1.3.37). Catalysed by fructose-1,6-bisphosphatase II / sedoheptulose-1,7-bisphosphatase: glpX.
11) Sedoheptulose 7-phosphate + D-Glyceraldehyde 3-phosphate <=> D-Ribose 5-phosphate + D-Xylulose 5-phosphate. Reaction R01641 (tkt), as in step 3 of module M00007.
12) D-Ribose 5-phosphate <=> D-Ribulose 5-phosphate. Reaction R01056 (rpiB), as in step 5 of module M00007.
13) From the product of step 11: D-Xylulose 5-phosphate <=> D-Ribulose 5-phosphate. Reaction R01529 (H3309_13690), as in step 4 of module M00007.
14) D-Ribulose 5-phosphate <=> D-Ribulose 1,5-bisphosphate. Reaction R01523. No gene is listed for this step.

## 3-Hydroxypropionate bi-cycle (module M00376, partly present)
1) Acetyl-CoA <=> Malonyl-CoA. Reaction R00742 (accC, H3309_13750, H3309_15420, H3309_12760), as in step 1 of module M00082.
2) Malonyl-CoA <=> 3-Oxopropanoate. 3-Oxopropanoate + CoA + NADP+ <=> Malonyl-CoA + NADPH + H+ (R00740, EC 1.2.1.75). Catalysed by malonyl-CoA reductase / 3-hydroxypropionate dehydrogenase (NADP+): H3309_14805.
3) 3-Oxopropanoate <=> 3-Hydroxypropanoate. 3-Hydroxypropanoate + NADP+ <=> 3-Oxopropanoate + NADPH + H+ (R09289, EC 1.1.1.298, 1.1.1.-). Catalysed by 3-hydroxypropanoate dehydrogenase: H3309_08060; malonyl-CoA reductase / 3-hydroxypropionate dehydrogenase (NADP+): H3309_14805.
4) 3-Hydroxypropanoate <=> 3-Hydroxypropionyl-CoA. 3-Hydroxypropionyl-CoA + Diphosphate + AMP <=> 3-Hydroxypropanoate + CoA + ATP (R09286, EC 6.2.1.36). Catalysed by acrylyl-CoA reductase (NADPH) / 3-hydroxypropionyl-CoA dehydratase / 3-hydroxypropionyl-CoA synthetase: H3309_14800.
5) 3-Hydroxypropionyl-CoA <=> Propenoyl-CoA. 3-Hydroxypropionyl-CoA <=> Propenoyl-CoA + H2O (R03045, EC 4.2.1.116, 4.2.1.17). Catalysed by enoyl-CoA hydratase: H3309_14785; 3-hydroxyacyl-CoA dehydrogenase / enoyl-CoA hydratase / 3-hydroxybutyryl-CoA epimerase: H3309_07340; acrylyl-CoA reductase (NADPH) / 3-hydroxypropionyl-CoA dehydratase / 3-hydroxypropionyl-CoA synthetase: H3309_14800.
6) Propenoyl-CoA <=> Propanoyl-CoA. Propanoyl-CoA + NADP+ <=> Propenoyl-CoA + NADPH + H+ (R00919, EC 1.3.1.84). Catalysed by acrylyl-CoA reductase (NADPH) / 3-hydroxypropionyl-CoA dehydratase / 3-hydroxypropionyl-CoA synthetase: H3309_14800.
7) Propanoyl-CoA <=> (S)-Methylmalonyl-CoA. Reaction R01859 (H3309_03625, H3309_12470), as in step 1 of module M00741.
8) (S)-Methylmalonyl-CoA <=> (R)-Methylmalonyl-CoA. Reaction R02765 (mce), as in step 2 of module M00741.
9) (R)-Methylmalonyl-CoA <=> Succinyl-CoA. Reaction R00833 (scpA), as in step 3 of module M00741.
10) Succinyl-CoA <=> Succinate. Reaction R00406. No gene is listed for this step.
11) Succinate <=> Fumarate. Reaction R02164 (H3309_10455, H3309_10430, sdhC, sdhD), as in step 8 of module M00009.
12) Fumarate <=> (S)-Malate. Reaction R01082 (H3309_11595, H3309_08540), as in step 9 of module M00009.
13) (S)-Malate <=> L-Malyl-CoA. Reaction R00406. No gene is listed for this step.
14) L-Malyl-CoA <=> Acetyl-CoA + Glyoxylate. Reaction R00473. No gene is listed for this step.
15) From the product of step 6: Propanoyl-CoA <=> L-erythro-3-Methylmalyl-CoA. Reaction R00934. No gene is listed for this step.
16) L-erythro-3-Methylmalyl-CoA <=> 2-Methylfumaryl-CoA. Reaction R05076. No gene is listed for this step.
17) 2-Methylfumaryl-CoA <=> 3-Methylfumaryl-CoA. Reaction R09283. No gene is listed for this step.
18) 3-Methylfumaryl-CoA <=> (3S)-Citramalyl-CoA. Reaction R09282. No gene is listed for this step.
19) (3S)-Citramalyl-CoA <=> Acetyl-CoA + Pyruvate. Reaction R00237. No gene is listed for this step.

## Pentose phosphate pathway (Pentose phosphate cycle) (module M00004, partly present)
1) beta-D-Glucose 6-phosphate <=> D-Glucono-1,5-lactone 6-phosphate. beta-D-Glucose 6-phosphate + NADP+ <=> D-Glucono-1,5-lactone 6-phosphate + NADPH + H+ (R02736, EC 1.1.1.363, 1.1.1.49). Catalysed by glucose-6-phosphate 1-dehydrogenase: zwf (H3309_12540). Alternatively: beta-D-Glucose 6-phosphate + NAD+ <=> D-Glucono-1,5-lactone 6-phosphate + NADH + H+ (R10907, EC 1.1.1.363). Catalysed by glucose-6-phosphate 1-dehydrogenase: zwf.
2) D-Glucono-1,5-lactone 6-phosphate <=> 6-Phospho-D-gluconate. Reaction R02035. No gene is listed for this step.
3) 6-Phospho-D-gluconate <=> D-Ribulose 5-phosphate. Reaction R01528 or R10221. No gene is listed for this step.
4) D-Ribulose 5-phosphate <=> D-Xylulose 5-phosphate. Reaction R01529 (H3309_13690), as in step 4 of module M00007.
5) From the product of step 3: D-Ribulose 5-phosphate <=> D-Ribose 5-phosphate. Reaction R01056 (rpiB), as in step 5 of module M00007.
6) D-Ribose 5-phosphate + D-Xylulose 5-phosphate <=> Sedoheptulose 7-phosphate + D-Glyceraldehyde 3-phosphate. Reaction R01641 (tkt), as in step 3 of module M00007.
7) Sedoheptulose 7-phosphate + D-Glyceraldehyde 3-phosphate <=> D-Erythrose 4-phosphate + D-Fructose 6-phosphate. Reaction R08575 (fsa), as in step 2 of module M00007.
8) D-Erythrose 4-phosphate + D-Xylulose 5-phosphate <=> D-Fructose 6-phosphate + D-Glyceraldehyde 3-phosphate. Reaction R01067 (tkt), as in step 1 of module M00007.
9) D-Fructose 6-phosphate <=> alpha-D-Glucose 6-phosphate. alpha-D-Glucose 6-phosphate <=> D-Fructose 6-phosphate (R13199, EC 5.3.1.9). Catalysed by glucose-6-phosphate isomerase: pgi (H3309_03840).
10) alpha-D-Glucose 6-phosphate <=> beta-D-Glucose 6-phosphate (R02739, EC 5.3.1.9). Catalysed by glucose-6-phosphate isomerase: pgi.

## Glycolysis (Embden-Meyerhof pathway), glucose => pyruvate (module M00001, partly present)
1) alpha-D-Glucose <=> alpha-D-Glucose 6-phosphate. ATP + alpha-D-Glucose <=> ADP + alpha-D-Glucose 6-phosphate (R01786, EC 2.7.1.2). Catalysed by glucokinase: H3309_12550.
2) alpha-D-Glucose 6-phosphate <=> D-Fructose 6-phosphate. Reaction R13199 (pgi), as in step 9 of module M00004.
3) D-Fructose 6-phosphate <=> D-Fructose 1,6-bisphosphate. Reaction R00756 or R05805. No gene is listed for this step.
4) D-Fructose 1,6-bisphosphate <=> Glycerone phosphate + D-Glyceraldehyde 3-phosphate. Reaction R01068 (H3309_04620), as in step 7 of module M00003.
5) Glycerone phosphate <=> D-Glyceraldehyde 3-phosphate. Reaction R01015 (H3309_03960), as in step 6 of module M00003.
6) D-Glyceraldehyde 3-phosphate <=> 3-Phospho-D-glyceroyl phosphate. Reaction R01061 (gap), as in step 5 of module M00003.
7) 3-Phospho-D-glyceroyl phosphate <=> 3-Phospho-D-glycerate. Reaction R01512 (H3309_04605), as in step 4 of module M00003.
8) 3-Phospho-D-glycerate <=> 2-Phospho-D-glycerate. Reaction R01518 (gpmA, H3309_03200, H3309_10765), as in step 3 of module M00003.
9) 2-Phospho-D-glycerate <=> Phosphoenolpyruvate. Reaction R00658 (eno), as in step 2 of module M00003.
10) Phosphoenolpyruvate <=> Pyruvate. ATP + Pyruvate <=> ADP + Phosphoenolpyruvate (R00200, EC 2.7.1.40). Catalysed by pyruvate kinase: pyk (H3309_14830).

## Methionine biosynthesis, aspartate => homoserine => methionine (module M00017, partly present)
1) L-Aspartate <=> 4-Phospho-L-aspartate. Reaction R00480 (H3309_14485), as in step 1 of module M00016.
2) 4-Phospho-L-aspartate <=> L-Aspartate 4-semialdehyde. Reaction R02291 (H3309_06280), as in step 2 of module M00016.
3) L-Aspartate 4-semialdehyde <=> L-Homoserine. Reaction R01773 (H3309_14730), as in step 3 of module M00018. Alternatively: Reaction R01775 (H3309_14730), as in step 3 of module M00018.
4) L-Homoserine <=> O-Succinyl-L-homoserine. Succinyl-CoA + L-Homoserine <=> CoA + O-Succinyl-L-homoserine (R01777, EC 2.3.1.46). Catalysed by homoserine O-acetyltransferase/O-succinyltransferase: H3309_07655.
5) O-Succinyl-L-homoserine <=> L-Cystathionine. Reaction R03260. No gene is listed for this step.
6) From the product of step 3: L-Homoserine <=> O-Phospho-L-homoserine. Reaction R01771 (thrB), as in step 4 of module M00018.
7) O-Phospho-L-homoserine <=> L-Cystathionine. Reaction R13363. No gene is listed for this step.
8) L-Cystathionine <=> L-Homocysteine. L-Cystathionine + H2O <=> L-Homocysteine + Ammonia + Pyruvate (R01286, EC 4.4.1.13). Catalysed by cysteine-S-conjugate beta-lyase: metC (H3309_04365).
9) L-Homocysteine <=> L-Methionine. 5-Methyltetrahydrofolate + L-Homocysteine <=> Tetrahydrofolate + L-Methionine (R00946, EC 2.1.1.13). Catalysed by 5-methyltetrahydrofolate--homocysteine methyltransferase: metH (H3309_07805), H3309_07810. Alternatively: 5-Methyltetrahydropteroyltri-L-glutamate + L-Homocysteine <=> Tetrahydropteroyltri-L-glutamate + L-Methionine (R04405, EC 2.1.1.14). Catalysed by 5-methyltetrahydropteroyltriglutamate--homocysteine methyltransferase: H3309_03490.

## Riboflavin biosynthesis, plants and bacteria, GTP => riboflavin/FMN/FAD (module M00125, partly present)
1) GTP <=> 2,5-Diamino-6-(5-phospho-D-ribosylamino)pyrimidin-4(3H)-one. GTP + 4 H2O <=> Formate + 2,5-Diamino-6-(5-phospho-D-ribosylamino)pyrimidin-4(3H)-one + 2 Orthophosphate (R00425, EC 3.5.4.25). Catalysed by GTP cyclohydrolase II: H3309_09515; 3,4-dihydroxy 2-butanone 4-phosphate synthase / GTP cyclohydrolase II: ribB (H3309_03175).
2) 2,5-Diamino-6-(5-phospho-D-ribosylamino)pyrimidin-4(3H)-one <=> 5-Amino-6-(5'-phosphoribosylamino)uracil. 2,5-Diamino-6-(5-phospho-D-ribosylamino)pyrimidin-4(3H)-one + H2O <=> 5-Amino-6-(5'-phosphoribosylamino)uracil + Ammonia (R03459, EC 3.5.4.26). Catalysed by diaminohydroxyphosphoribosylaminopyrimidine deaminase / 5-amino-6-(5-phosphoribosylamino)uracil reductase: ribD (H3309_13270).
3) 5-Amino-6-(5'-phosphoribosylamino)uracil <=> 5-Amino-6-(5'-phospho-D-ribitylamino)uracil. 5-Amino-6-(5'-phospho-D-ribitylamino)uracil + NADP+ <=> 5-Amino-6-(5'-phosphoribosylamino)uracil + NADPH + H+ (R03458, EC 1.1.1.193). Catalysed by diaminohydroxyphosphoribosylaminopyrimidine deaminase / 5-amino-6-(5-phosphoribosylamino)uracil reductase: ribD.
4) 5-Amino-6-(5'-phospho-D-ribitylamino)uracil <=> 5-Amino-6-(1-D-ribitylamino)uracil. Reaction R07280. No gene is listed for this step.
5) New starting compound: D-Ribulose 5-phosphate <=> L-3,4-Dihydroxybutan-2-one 4-phosphate. D-Ribulose 5-phosphate <=> L-3,4-Dihydroxybutan-2-one 4-phosphate + Formate (R07281, EC 4.1.99.12). Catalysed by 3,4-dihydroxy 2-butanone 4-phosphate synthase / GTP cyclohydrolase II: ribB.
6) 5-Amino-6-(1-D-ribitylamino)uracil + L-3,4-Dihydroxybutan-2-one 4-phosphate <=> 6,7-Dimethyl-8-(D-ribityl)lumazine. 5-Amino-6-(1-D-ribitylamino)uracil + L-3,4-Dihydroxybutan-2-one 4-phosphate <=> 6,7-Dimethyl-8-(D-ribityl)lumazine + 2 H2O + Orthophosphate (R04457, EC 2.5.1.78). Catalysed by 6,7-dimethyl-8-ribityllumazine synthase: H3309_03180.
7) 6,7-Dimethyl-8-(D-ribityl)lumazine <=> Riboflavin. 2 6,7-Dimethyl-8-(D-ribityl)lumazine <=> Riboflavin + 5-Amino-6-(1-D-ribitylamino)uracil (R00066, EC 2.5.1.9). Catalysed by riboflavin synthase: H3309_13275.
8) Riboflavin <=> FMN. ATP + Riboflavin <=> ADP + FMN (R00549, EC 2.7.1.26). Catalysed by riboflavin kinase / FMN adenylyltransferase: H3309_10710.
9) FMN <=> FAD. ATP + FMN <=> Diphosphate + FAD (R00161, EC 2.7.7.2). Catalysed by riboflavin kinase / FMN adenylyltransferase: H3309_10710.

## Leucine degradation, leucine => acetoacetate + acetyl-CoA (module M00036, partly present)
1) L-Leucine <=> 4-Methyl-2-oxopentanoate. L-Leucine + 2-Oxoglutarate <=> 4-Methyl-2-oxopentanoate + L-Glutamate (R01090, EC 2.6.1.42). Catalysed by branched-chain amino acid aminotransferase: H3309_05700.
2) 4-Methyl-2-oxopentanoate + Enzyme N6-(lipoyl)lysine => [Dihydrolipoyllysine-residue (2-methylpropanoyl)transferase] S-(3-methylbutanoyl)dihydrolipoyllysine. 4-Methyl-2-oxopentanoate + Thiamin diphosphate <=> 3-Methyl-1-hydroxybutyl-ThPP + CO2 (R07601, EC 1.2.4.4). Catalysed by 2-oxoisovalerate dehydrogenase E1 component: H3309_00780. Then: 3-Methyl-1-hydroxybutyl-ThPP + Enzyme N6-(lipoyl)lysine <=> [Dihydrolipoyllysine-residue (2-methylpropanoyl)transferase] S-(3-methylbutanoyl)dihydrolipoyllysine + Thiamin diphosphate (R07602, EC 1.2.4.4). Catalysed by 2-oxoisovalerate dehydrogenase E1 component: H3309_00780.
3) [Dihydrolipoyllysine-residue (2-methylpropanoyl)transferase] S-(3-methylbutanoyl)dihydrolipoyllysine <=> 3-Methylbutanoyl-CoA + Enzyme N6-(dihydrolipoyl)lysine. Reaction R04097. No gene is listed for this step.
4) Enzyme N6-(dihydrolipoyl)lysine <=> Enzyme N6-(lipoyl)lysine. Reaction R07618 (lpdA), as in step 6 of module M00009.
5) From the product of step 3: 3-Methylbutanoyl-CoA <=> 3-Methylcrotonyl-CoA. 3-Methylbutanoyl-CoA + FAD <=> 3-Methylcrotonyl-CoA + FADH2 (R04095, EC 1.3.8.4, 1.3.8.7). Catalysed by acyl-CoA dehydrogenase: H3309_00170, H3309_06110, H3309_06805, H3309_13585, H3309_13790, H3309_13870; isovaleryl-CoA dehydrogenase: H3309_05975.
6) 3-Methylcrotonyl-CoA <=> 3-Methylglutaconyl-CoA. ATP + 3-Methylcrotonyl-CoA + HCO3- <=> ADP + Orthophosphate + 3-Methylglutaconyl-CoA (R04138, EC 6.4.1.4). Catalysed by 3-methylcrotonyl-CoA carboxylase alpha subunit: H3309_05980; 3-methylcrotonyl-CoA carboxylase beta subunit: H3309_06000.
7) 3-Methylglutaconyl-CoA <=> (S)-3-Hydroxy-3-methylglutaryl-CoA. (S)-3-Hydroxy-3-methylglutaryl-CoA <=> 3-Methylglutaconyl-CoA + H2O (R02085, EC 4.2.1.18). Catalysed by methylglutaconyl-CoA hydratase: H3309_05995.
8) (S)-3-Hydroxy-3-methylglutaryl-CoA <=> Acetoacetate. (S)-3-Hydroxy-3-methylglutaryl-CoA <=> Acetyl-CoA + Acetoacetate (R01360, EC 4.1.3.4). Catalysed by hydroxymethylglutaryl-CoA lyase: H3309_07640, H3309_09655.

## Heme biosynthesis, plants and bacteria, glutamate => heme (module M00121, partly present)
1) L-Glutamate <=> L-Glutamyl-tRNA(Glu). tRNA(Glu) + L-Glutamate + ATP <=> L-Glutamyl-tRNA(Glu) + Diphosphate + AMP (R05578, EC 6.1.1.17). Catalysed by glutamyl-tRNA synthetase: H3309_03895, H3309_10515.
2) L-Glutamyl-tRNA(Glu) <=> (S)-4-Amino-5-oxopentanoate. Reaction R04109. No gene is listed for this step.
3) (S)-4-Amino-5-oxopentanoate <=> 5-Aminolevulinate. Reaction R02272. No gene is listed for this step.
4) 5-Aminolevulinate <=> Porphobilinogen. 2 5-Aminolevulinate <=> Porphobilinogen + 2 H2O (R00036, EC 4.2.1.24). Catalysed by porphobilinogen synthase: hemB (H3309_09975).
5) Porphobilinogen <=> Hydroxymethylbilane. 4 Porphobilinogen + H2O <=> Hydroxymethylbilane + 4 Ammonia (R00084, EC 2.5.1.61). Catalysed by hydroxymethylbilane synthase: hemC (H3309_06660).
6) Hydroxymethylbilane <=> Uroporphyrinogen III. Hydroxymethylbilane <=> Uroporphyrinogen III + H2O (R03165, EC 4.2.1.75). Catalysed by uroporphyrinogen-III synthase: H3309_06655.
7) Uroporphyrinogen III <=> Coproporphyrinogen III. Uroporphyrinogen III <=> Coproporphyrinogen III + 4 CO2 (R03197, EC 4.1.1.37). Catalysed by uroporphyrinogen decarboxylase: H3309_15750.
8) Coproporphyrinogen III <=> Protoporphyrinogen IX. Coproporphyrinogen III + Oxygen <=> Protoporphyrinogen IX + 2 CO2 + 2 H2O (R03220, EC 1.3.3.3). Catalysed by coproporphyrinogen III oxidase: hemF (H3309_06170).
9) Protoporphyrinogen IX <=> Protoporphyrin. Protoporphyrinogen IX + 3 Acceptor <=> Protoporphyrin + 3 Reduced acceptor (R12605, EC 1.3.99.-). Catalysed by protoporphyrinogen IX oxidase: H3309_15745.
10) Protoporphyrin <=> Heme. Protoporphyrin + Fe2+ <=> Heme + 2 H+ (R00310, EC 4.98.1.1). Catalysed by protoporphyrin/coproporphyrin ferrochelatase: H3309_14265.

## C5 isoprenoid biosynthesis, non-mevalonate pathway (module M00096, partly present)
1) D-Glyceraldehyde 3-phosphate + Pyruvate <=> 1-Deoxy-D-xylulose 5-phosphate. Pyruvate + D-Glyceraldehyde 3-phosphate <=> 1-Deoxy-D-xylulose 5-phosphate + CO2 (R05636, EC 2.2.1.7). Catalysed by 1-deoxy-D-xylulose-5-phosphate synthase: H3309_10980.
2) 1-Deoxy-D-xylulose 5-phosphate <=> 2-C-Methyl-D-erythritol 4-phosphate. 2-C-Methyl-D-erythritol 4-phosphate + NADP+ <=> 1-Deoxy-D-xylulose 5-phosphate + NADPH + H+ (R05688, EC 1.1.1.267). Catalysed by 1-deoxy-D-xylulose-5-phosphate reductoisomerase: H3309_05945.
3) 2-C-Methyl-D-erythritol 4-phosphate <=> 4-(Cytidine 5'-diphospho)-2-C-methyl-D-erythritol. 2-C-Methyl-D-erythritol 4-phosphate + CTP <=> 4-(Cytidine 5'-diphospho)-2-C-methyl-D-erythritol + Diphosphate (R05633, EC 2.7.7.60). Catalysed by 2-C-methyl-D-erythritol 4-phosphate cytidylyltransferase / 2-C-methyl-D-erythritol 2,4-cyclodiphosphate synthase: H3309_07480.
4) 4-(Cytidine 5'-diphospho)-2-C-methyl-D-erythritol <=> 2-Phospho-4-(cytidine 5'-diphospho)-2-C-methyl-D-erythritol. 4-(Cytidine 5'-diphospho)-2-C-methyl-D-erythritol + ATP <=> 2-Phospho-4-(cytidine 5'-diphospho)-2-C-methyl-D-erythritol + ADP (R05634, EC 2.7.1.148). Catalysed by 4-diphosphocytidyl-2-C-methyl-D-erythritol kinase: H3309_00945.
5) 2-Phospho-4-(cytidine 5'-diphospho)-2-C-methyl-D-erythritol <=> 2-C-Methyl-D-erythritol 2,4-cyclodiphosphate. 2-Phospho-4-(cytidine 5'-diphospho)-2-C-methyl-D-erythritol <=> 2-C-Methyl-D-erythritol 2,4-cyclodiphosphate + CMP (R05637, EC 4.6.1.12). Catalysed by 2-C-methyl-D-erythritol 4-phosphate cytidylyltransferase / 2-C-methyl-D-erythritol 2,4-cyclodiphosphate synthase: H3309_07480.
6) 2-C-Methyl-D-erythritol 2,4-cyclodiphosphate <=> 1-Hydroxy-2-methyl-2-butenyl 4-diphosphate. 2-C-Methyl-D-erythritol 2,4-cyclodiphosphate + 2 Reduced ferredoxin <=> 1-Hydroxy-2-methyl-2-butenyl 4-diphosphate + H2O + 2 Oxidized ferredoxin (R08689, EC 1.17.7.1). Catalysed by (E)-4-hydroxy-3-methylbut-2-enyl-diphosphate synthase: ispG (H3309_03005). Alternatively: 1-Hydroxy-2-methyl-2-butenyl 4-diphosphate + H2O + Oxidized flavodoxin <=> 2-C-Methyl-D-erythritol 2,4-cyclodiphosphate + Reduced flavodoxin (R10859, EC 1.17.7.3). Catalysed by (E)-4-hydroxy-3-methylbut-2-enyl-diphosphate synthase: ispG.
7) 1-Hydroxy-2-methyl-2-butenyl 4-diphosphate <=> Isopentenyl diphosphate. 1-Hydroxy-2-methyl-2-butenyl 4-diphosphate + 2 Reduced ferredoxin + 2 H+ <=> Isopentenyl diphosphate + 2 Oxidized ferredoxin + H2O (R05884, EC 1.17.7.4). Catalysed by 4-hydroxy-3-methylbut-2-en-1-yl diphosphate reductase: ispH (H3309_04065).
8) Isopentenyl diphosphate <=> Dimethylallyl diphosphate. Reaction R01123. No gene is listed for this step.

## Pimeloyl-ACP biosynthesis, BioC-BioH pathway, malonyl-ACP => pimeloyl-ACP (module M00572, partly present)
1) Malonyl-[acyl-carrier protein] <=> Malonyl-[acp] methyl ester. Reaction R09543. No gene is listed for this step.
2) Malonyl-[acp] methyl ester <=> 3-Ketoglutaryl-[acp] methyl ester. Malonyl-[acp] methyl ester + Malonyl-[acyl-carrier protein] <=> 3-Ketoglutaryl-[acp] methyl ester + CO2 + Acyl-carrier protein (R10115, EC 2.3.1.179). Catalysed by 3-oxoacyl-[acyl-carrier-protein] synthase II: fabF.
3) 3-Ketoglutaryl-[acp] methyl ester <=> 3-Hydroxyglutaryl-[acp] methyl ester. 3-Ketoglutaryl-[acp] methyl ester + NADPH + H+ <=> 3-Hydroxyglutaryl-[acp] methyl ester + NADP+ (R10116, EC 1.1.1.100). Catalysed by 3-oxoacyl-[acyl-carrier protein] reductase: H3309_08320, fabG, H3309_15165.
